One subsystem of AGORA 1.03 Bifidobacterium animalis lactis CNCM I-2494, a genome-scale metabolic model of Bifidobacterium animalis lactis CNCM I-2494: 3 reactions and 2 genes.

1. cytochrome-c oxidase (2 protons)
   2 Ferrocytochrome C + 2 H+ + 0.5 O2 → 2 Ferricytochrome c + H2O  (cytosol)
   Genes: 1042403.6.peg.667

2. cytochrome-c oxidase (H+/e- = 2), EC 1.9.3.1
   2 Ferrocytochrome C [cytosol] + 6 H+ [cytosol] + 0.5 O2 [cytosol] → 2 Ferricytochrome c [cytosol] + H2O [cytosol] + 4 H+ [extracellular space]
   Genes: 1042403.6.peg.667

3. Inorganic Diphosphatase, EC 3.6.1.1
   H2O + Diphosphate → H+ + 2 phosphate  (cytosol)
   Genes: 1042403.6.peg.1464

Subsystem: Oxidative phosphorylation